One subsystem of Path2Models BMID000000140960, a genome-scale metabolic model of Streptococcus pneumoniae serotype 19F (strain G54): 5 reactions and 5 genes.
The model assigns no subsystems; reactions are grouped by the KEGG pathway of their KEGG reaction, so a group may be only a fragment of its pathway. Arrows are two-way because the pipeline did not curate directions.

- H2O + (2E)-Octadecenoyl-[acp] <-> 3-Hydroxyoctadecanoyl-[acp] in the intracellular. R07764 (EC 4.2.1.134), encoded by SPG_0390.
- H(+) + 3-Oxostearoyl-[acp] + NADPH <-> 3-Hydroxyoctadecanoyl-[acp] + NADP(+) in the intracellular. R07763 (EC 1.1.1.100), encoded by SPG_0387 or SPG_0723.
- H(+) + 3-oxooctadecanoyl-CoA(4-) + NADPH <-> 3-hydroxyoctadecanoyl-CoA(4-) + NADP(+) in the intracellular. R07759 (EC 1.1.1.-, 1.1.1.211, 1.1.1.330), encoded by SPG_0387 or SPG_0723.
- CO(2) + 3-Oxostearoyl-[acp] + holo-[acyl-carrier protein] <-> carboxyacetyl-[acyl-carrier protein] + palmitoyl-[acyl-carrier protein] in the intracellular. R07762 (EC 2.3.1.179, 2.3.1.199, 2.3.1.41), encoded by SPG_0388.
- H(+) + NADH(2-) + (2E)-Octadecenoyl-[acp] <-> Octadecanoyl-[acyl-carrier protein] + NAD(+) in the intracellular. R07765 (EC 1.3.1.93), encoded by SPG_0385.

Genes: SPG_0390, SPG_0388, SPG_0387, SPG_0723, SPG_0385

Subsystem: Biosynthesis of unsaturated fatty acids